# Metabolic pathways - Argiope bruennichi (wasp spider) (part 7 of 10)
KEGG pathway abru01100
Organism: Argiope bruennichi (wasp spider) (Eukaryotes > Animals > other Arthropods > Chelicerates)
Projected from a reference pathway through KEGG orthologs, so not all of it need apply to this organism.

## Further reactions
  dAMP <=> Deoxyadenosine. dAMP + H2O <=> Deoxyadenosine + Orthophosphate (R02088, EC 3.1.3.5, 3.1.3.89). Catalysed by 5'-nucleotidase: Nt5b, 129966466, 129971662; 5'-deoxynucleotidase: 129975675; 5'-nucleotidase: 129976048.
  Deoxyadenosine <=> Deoxyinosine. Deoxyadenosine + H2O <=> Deoxyinosine + Ammonia (R02556, EC 3.5.4.4). Catalysed by adenosine deaminase: 129975047, 129975048, 129976582.
  Deoxyadenosine <=> Adenine. Deoxyadenosine + Orthophosphate <=> Adenine + 2-Deoxy-D-ribose 1-phosphate (R02557, EC 2.4.2.1). Catalysed by purine-nucleoside phosphorylase: 129971368.
  Sulfite <=> Sulfate. Sulfite + Oxygen + H2O <=> Sulfate + Hydrogen peroxide (R00533, EC 1.8.3.1). Catalysed by sulfite oxidase: shop (129963670).
  Hydrogen sulfide <=> S-Sulfanylglutathione. Hydrogen sulfide + Glutathione + Quinone <=> S-Sulfanylglutathione + Hydroquinone (R11929, EC 1.8.5.8). Catalysed by eukaryotic sulfide quinone oxidoreductase: Sqor (129965841).
  S-Sulfanylglutathione <=> Sulfite. S-Sulfanylglutathione + Oxygen + H2O <=> Glutathione + Sulfite (R08678, EC 1.13.11.18). Catalysed by sulfur dioxygenase: 129976552.
  Cob(I)yrinate a,c diamide <=> Adenosyl cobyrinate a,c diamide. Cob(I)yrinate a,c diamide + ATP <=> Adenosyl cobyrinate a,c diamide + Triphosphate (R05220, EC 2.5.1.17). Catalysed by cob(I)alamin adenosyltransferase: 129987853.
  1-(5'-Phosphoribosyl)-5-amino-4-imidazolecarboxamide <=> 5-Amino-4-imidazolecarboxyamide. 1-(5'-Phosphoribosyl)-5-amino-4-imidazolecarboxamide + Diphosphate <=> 5-Amino-4-imidazolecarboxyamide + 5-Phospho-alpha-D-ribose 1-diphosphate (R04378, EC 2.4.2.7). Catalysed by adenine phosphoribosyltransferase: Aprt.
  Hypoxanthine <=> Deoxyinosine. Deoxyinosine + Orthophosphate <=> Hypoxanthine + 2-Deoxy-D-ribose 1-phosphate (R02748, EC 2.4.2.1). Catalysed by purine-nucleoside phosphorylase: 129971368.
  IMP <=> Hypoxanthine. IMP + Diphosphate <=> Hypoxanthine + 5-Phospho-alpha-D-ribose 1-diphosphate (R01132, EC 2.4.2.8). Catalysed by hypoxanthine phosphoribosyltransferase: 129960230, 129980921.
  IMP <=> GMP. IMP + Ammonia + NADP+ <=> GMP + NADPH + H+ (R01134, EC 1.7.1.7). Catalysed by GMP reductase: 129966877.
  Dimethylallyl diphosphate <=> tRNA containing 6-isopentenyladenosine. Dimethylallyl diphosphate + tRNA adenine <=> Diphosphate + tRNA containing 6-isopentenyladenosine (R01122, EC 2.5.1.75). Catalysed by tRNA dimethylallyltransferase: 129984100.
  3-Methyl-2-oxobutanoic acid <=> [Dihydrolipoyllysine-residue (2-methylpropanoyl)transferase] S-(2-methylpropanoyl)dihydrolipoyllysine. 3-Methyl-2-oxobutanoic acid + Enzyme N6-(lipoyl)lysine <=> [Dihydrolipoyllysine-residue (2-methylpropanoyl)transferase] S-(2-methylpropanoyl)dihydrolipoyllysine + CO2 (R01701, EC 1.2.4.4). Catalysed by 2-oxoisovalerate dehydrogenase E1 component subunit alpha: BckdhA; 2-oxoisovalerate dehydrogenase E1 component subunit beta: BckdhB.
  2-Oxobutanoate <=> 2-(alpha-Hydroxypropyl)thiamine diphosphate. 2-Oxobutanoate + Thiamin diphosphate <=> 2-(alpha-Hydroxypropyl)thiamine diphosphate + CO2 (R10996, EC 1.2.4.4). Catalysed by 2-oxoisovalerate dehydrogenase E1 component subunit alpha: BckdhA; 2-oxoisovalerate dehydrogenase E1 component subunit beta: BckdhB.
  2-(alpha-Hydroxypropyl)thiamine diphosphate <=> Enzyme N6-(S-propyldihydrolipoyl)lysine. 2-(alpha-Hydroxypropyl)thiamine diphosphate + Enzyme N6-(lipoyl)lysine <=> Enzyme N6-(S-propyldihydrolipoyl)lysine + Thiamin diphosphate (R10997, EC 1.2.4.4). Catalysed by 2-oxoisovalerate dehydrogenase E1 component subunit alpha: BckdhA; 2-oxoisovalerate dehydrogenase E1 component subunit beta: BckdhB.
  (S)-3-Methyl-2-oxopentanoic acid <=> [Dihydrolipoyllysine-residue (2-methylpropanoyl)transferase] S-(2-methylbutanoyl)dihydrolipoyllysine. (S)-3-Methyl-2-oxopentanoic acid + Enzyme N6-(lipoyl)lysine <=> [Dihydrolipoyllysine-residue (2-methylpropanoyl)transferase] S-(2-methylbutanoyl)dihydrolipoyllysine + CO2 (R04225, EC 1.2.4.4). Catalysed by 2-oxoisovalerate dehydrogenase E1 component subunit alpha: BckdhA; 2-oxoisovalerate dehydrogenase E1 component subunit beta: BckdhB.
  (S)-2-Methylbutanoyl-CoA <=> [Dihydrolipoyllysine-residue (2-methylpropanoyl)transferase] S-(2-methylbutanoyl)dihydrolipoyllysine. (S)-2-Methylbutanoyl-CoA + Enzyme N6-(dihydrolipoyl)lysine <=> CoA + [Dihydrolipoyllysine-residue (2-methylpropanoyl)transferase] S-(2-methylbutanoyl)dihydrolipoyllysine (R03174, EC 2.3.1.168). Catalysed by 2-oxoisovalerate dehydrogenase E2 component (dihydrolipoyl transacylase): Dbct.
  D-Fructose <=> D-Fructose 6-phosphate. ATP + D-Fructose <=> ADP + D-Fructose 6-phosphate (R00760, EC 2.7.1.1). Catalysed by hexokinase: 129956540, 129958214, 129958442, 129960460, 129962857.
  D-Fructose <=> D-Fructose 1-phosphate. ATP + D-Fructose <=> ADP + D-Fructose 1-phosphate (R00866, EC 2.7.1.3). Catalysed by ketohexokinase: 129981540.
  D-Fructose 1-phosphate <=> Glycerone phosphate. D-Fructose 1-phosphate <=> Glycerone phosphate + D-Glyceraldehyde (R02568, EC 4.1.2.13). Catalysed by fructose-bisphosphate aldolase, class I: Ald1.
  alpha-D-Glucose <=> beta-D-Glucose (R01602, EC 5.1.3.3). Catalysed by aldose 1-epimerase: 129980518.
  beta-D-Glucose <=> beta-D-Glucose 6-phosphate. ATP + beta-D-Glucose <=> ADP + beta-D-Glucose 6-phosphate (R01600, EC 2.7.1.1). Catalysed by hexokinase: 129956540, 129958214, 129958442, 129960460, 129962857.
  beta-D-Glucose <=> beta-D-Glucose 6-phosphate. beta-D-Glucose + ADP <=> beta-D-Glucose 6-phosphate + AMP (R09086, EC 2.7.1.147). Catalysed by ADP-dependent glucokinase: 129988341.
  alpha-D-Glucose <=> Dextrin. Dextrin + H2O <=> D-Glucose + Dextrin (R01791, EC 3.2.1.3). Catalysed by maltase-glucoamylase: 129957601, 129957645, 129971512.
  alpha-D-Glucose 6-phosphate <=> alpha-D-Glucose. alpha-D-Glucose 6-phosphate + H2O <=> alpha-D-Glucose + Orthophosphate (R01788, EC 3.1.3.9). Catalysed by glucose-6-phosphatase: 129958398, 129969562.
  (Man)1 (Ser/Thr)1 <=> (GlcNAc)1 (Man)1 (Ser/Thr)1. UDP-N-acetyl-D-glucosamine + G13027 <=> UDP + G13026 (R07619, EC 2.4.1.-). Catalysed by beta-1,2-N-acetylglucosaminyltransferase: 129955213.
  CTP <=> CMP. CTP + H2O <=> CMP + Diphosphate (R00515, EC 3.6.1.9). Catalysed by ectonucleotide pyrophosphatase/phosphodiesterase family member 1/3: 129963351, 129966482.
  CMP <=> Cytidine. CMP + H2O <=> Cytidine + Orthophosphate (R00511, EC 3.1.3.5, 3.1.3.91). Catalysed by 5'-nucleotidase: Nt5b, 129966466, 129971662; 5'-nucleotidase: 129976048; 7-methylguanosine nucleotidase: cN-IIIB (129972792).
  Cytidine <=> Uridine. Cytidine + H2O <=> Uridine + Ammonia (R01878, EC 3.5.4.5). Catalysed by cytidine deaminase: 129968772.
  Malonate <=> Malonyl-CoA. ATP + Malonate + CoA <=> AMP + Diphosphate + Malonyl-CoA (R12300, EC 6.2.1.76, 6.2.1.-). Catalysed by malonyl-CoA/methylmalonyl-CoA synthetase: Acsf3.
  Uracil <=> Pseudouridine 5'-phosphate. Uracil + D-Ribose 5-phosphate <=> Pseudouridine 5'-phosphate + H2O (R01055, EC 4.2.1.70). Catalysed by pseudouridylate synthase / pseudouridine kinase: 129968698.
  CMP <=> Cytidine. ATP + Cytidine <=> ADP + CMP (R00513, EC 2.7.1.48). Catalysed by uridine kinase: l(2)k01209 (129964234), Uck (129980981).
  CMP <=> Cytidine. UTP + Cytidine <=> UDP + CMP (R00516). Catalysed by uridine kinase: l(2)k01209, Uck.
  CMP <=> Cytidine. GTP + Cytidine <=> GDP + CMP (R00517, EC 2.7.1.48). Catalysed by uridine kinase: l(2)k01209, Uck.
  CMP <=> Cytidine. dATP + Cytidine <=> dADP + CMP (R01548). Catalysed by uridine kinase: l(2)k01209, Uck.
  CMP <=> Cytidine. dGTP + Cytidine <=> dGDP + CMP (R02091). Catalysed by uridine kinase: l(2)k01209, Uck.
  CMP <=> Cytidine. dCTP + Cytidine <=> dCDP + CMP (R02371). Catalysed by uridine kinase: l(2)k01209, Uck.
  CMP <=> Cytidine. dUTP + Cytidine <=> dUDP + CMP (R02372). Catalysed by uridine kinase: l(2)k01209, Uck.
  CTP <=> CDP. CTP + H2O <=> CDP + Orthophosphate (R00569, EC 3.6.1.5). Catalysed by apyrase: 129958831, 129959049.
  CDP <=> CMP. ATP + CMP <=> ADP + CDP (R00512, EC 2.7.4.14). Catalysed by UMP-CMP kinase: Dak1.
  CDP <=> CMP. CDP + H2O <=> CMP + Orthophosphate (R00514, EC 3.6.1.5). Catalysed by apyrase: 129958831, 129959049.
  dCTP <=> dCMP. dCTP + H2O <=> dCMP + Diphosphate (R01668, EC 3.6.1.12). Catalysed by dCTP diphosphatase: 129965871.
  UTP <=> UDP. UTP + H2O <=> UDP + Orthophosphate (R00159, EC 3.6.1.5). Catalysed by apyrase: 129958831, 129959049.
  dUDP <=> dUMP. ATP + dUMP <=> ADP + dUDP (R02098, EC 2.7.4.9). Catalysed by dTMP kinase: 129966733.
  dUMP <=> dCMP. dCMP + H2O <=> dUMP + Ammonia (R01663, EC 3.5.4.12). Catalysed by dCMP deaminase: 129959039.
  L-Lysine + Biotin <=> Biocytin. Biocytin + H2O <=> Biotin + L-Lysine (R01077, EC 3.5.1.12). Catalysed by biotinidase: 129962872, 129963244, 129981396, 129981814, 129981872, 129981983.
  D-Proline <=> 1-Pyrroline-2-carboxylate. D-Proline + Oxygen <=> 1-Pyrroline-2-carboxylate + Hydrogen peroxide (R02894, EC 1.4.3.3). Catalysed by D-amino-acid oxidase: 129966145.
  (S)-2,3,4,5-Tetrahydropyridine-2-carboxylate <=> L-Pipecolate. L-Pipecolate + Oxygen <=> (S)-2,3,4,5-Tetrahydropyridine-2-carboxylate + Hydrogen peroxide (R02204, EC 1.5.3.7). Catalysed by sarcosine oxidase / L-pipecolate oxidase: 129965954.
  L-Serine <=> L-Cysteine. L-Serine + Hydrogen sulfide <=> L-Cysteine + H2O (R00891, EC 4.2.1.22). Catalysed by cystathionine beta-synthase: 129965485.
  L-Serine <=> 5,10-Methylenetetrahydromethanopterin. L-Serine + 5,6,7,8-Tetrahydromethanopterin <=> 5,10-Methylenetetrahydromethanopterin + Glycine + H2O (R09099, EC 2.1.2.1). Catalysed by glycine hydroxymethyltransferase: 129960262, Shmt.
  UDP-N-acetyl-alpha-D-glucosamine <=> Chitin. UDP-N-acetyl-alpha-D-glucosamine + Chitin <=> UDP + Chitin (R02335, EC 2.4.1.16). Catalysed by chitin synthase: 129956508, 129960041, 129963915.
  Chitin <=> N-Acetyl-D-glucosamine. Chitin + H2O <=> N-Acetyl-D-glucosamine + Chitin (R01206, EC 3.2.1.14). Catalysed by chitinase: Cht7 (129963478), 129969287, 129971747, 129971792, 129972635, 129972776, 129984166, 129984167, 129988504, 129988813.
  Chitin <=> Chitobiose. Chitin + H2O <=> Chitobiose + Chitin (R02334, EC 3.2.1.14). Catalysed by chitinase: Cht7, 129969287, 129971747, 129971792, 129972635, 129972776, 129984166, 129984167, 129988504, 129988813.
  Chitobiose <=> N-Acetyl-D-glucosamine. Chitobiose + H2O <=> 2 N-Acetyl-D-glucosamine (R00022, EC 3.2.1.52). Catalysed by hexosaminidase: 129966958, 129974924.
  Uroporphyrinogen I <=> Coproporphyrinogen I. Uroporphyrinogen I <=> Coproporphyrinogen I + 4 CO2 (R04972, EC 4.1.1.37). Catalysed by uroporphyrinogen decarboxylase: Urod.
  Heme <=> Cytochrome c. Cytochrome c <=> Apocytochrome c + Heme (R02480, EC 4.4.1.17). Catalysed by cytochrome c heme-lyase: Cchl (129962084).
  Heme <=> Heme O. Heme + H2O + trans,trans-Farnesyl diphosphate <=> Heme O + Diphosphate (R07411, EC 2.5.1.141). Catalysed by heme o synthase: Cox10 (129984751).
  Heme O <=> Heme A. Heme O + H2O + 2 Acceptor <=> Heme A + 2 Reduced acceptor (R07412, EC 1.17.99.9). Catalysed by heme a synthase: 129965800.
  L-Proline <=> Hydroxyproline. L-Proline + 2-Oxoglutarate + Oxygen <=> Hydroxyproline + Succinate + CO2 (R01252, EC 1.14.11.2). Catalysed by prolyl 4-hydroxylase: 129957590, 129972078, PH4alphaEFB (129972328), 129972916.
  Hydroxyproline <=> L-1-Pyrroline-3-hydroxy-5-carboxylate. Hydroxyproline + NAD+ <=> L-1-Pyrroline-3-hydroxy-5-carboxylate + NADH + H+ (R03291, EC 1.5.1.2). Catalysed by pyrroline-5-carboxylate reductase: 129975653.
  Hydroxyproline <=> L-1-Pyrroline-3-hydroxy-5-carboxylate. Hydroxyproline + NADP+ <=> L-1-Pyrroline-3-hydroxy-5-carboxylate + NADPH + H+ (R03293, EC 1.5.1.2). Catalysed by pyrroline-5-carboxylate reductase: 129975653.
  Hydroxyproline <=> L-1-Pyrroline-3-hydroxy-5-carboxylate. Hydroxyproline + Quinone <=> L-1-Pyrroline-3-hydroxy-5-carboxylate + Hydroquinone (R03295, EC 1.5.5.3). Catalysed by hydroxyproline dehydrogenase: 129980899.
  alpha-D-Ribose 1-phosphate <=> D-Ribose 5-phosphate (R01057, EC 5.4.2.2, 5.4.2.7). Catalysed by phosphoglucomutase: Pgm1, 129980595; phosphoglucomutase / phosphopentomutase: Pgm2a.
  UMP <=> UTP. UTP + H2O <=> UMP + Diphosphate (R00662, EC 3.6.1.9). Catalysed by ectonucleotide pyrophosphatase/phosphodiesterase family member 1/3: 129963351, 129966482.
  UMP <=> Uridine. UMP + H2O <=> Uridine + Orthophosphate (R00963, EC 3.1.3.5). Catalysed by 5'-nucleotidase: Nt5b, 129966466, 129971662; 5'-nucleotidase: 129976048.
  UMP <=> Uridine. UTP + Uridine <=> UDP + UMP (R00967). Catalysed by uridine kinase: l(2)k01209, Uck.
  UMP <=> Uridine. GTP + Uridine <=> GDP + UMP (R00968, EC 2.7.1.48). Catalysed by uridine kinase: l(2)k01209, Uck.
  UMP <=> Uridine. ITP + Uridine <=> IDP + UMP (R00970). Catalysed by uridine kinase: l(2)k01209, Uck.
  UMP <=> Uridine. dGTP + Uridine <=> dGDP + UMP (R01880). Catalysed by uridine kinase: l(2)k01209, Uck.
  UMP <=> Uridine. dTTP + Uridine <=> dTDP + UMP (R02097). Catalysed by uridine kinase: l(2)k01209, Uck.
  UMP <=> Uridine. dCTP + Uridine <=> dCDP + UMP (R02327). Catalysed by uridine kinase: l(2)k01209, Uck.
  UMP <=> Uridine. dUTP + Uridine <=> dUDP + UMP (R02332). Catalysed by uridine kinase: l(2)k01209, Uck.
  Riboflavin <=> FMN. FMN + H2O <=> Riboflavin + Orthophosphate (R00548, EC 3.1.3.2). Catalysed by tartrate-resistant acid phosphatase type 5: 129964005; low molecular weight phosphotyrosine protein phosphatase: 129983929, 129984091; lysosomal acid phosphatase: 129968248, 129980606, 129981372, 129981374, 129981534, 129981688, 129981689, 129981850, 129981924, 129985224.
  FAD <=> FMN. FAD + H2O <=> AMP + FMN (R00160, EC 3.6.1.9). Catalysed by ectonucleotide pyrophosphatase/phosphodiesterase family member 1/3: 129963351, 129966482.
  Thiamin diphosphate <=> Thiamin monophosphate. Thiamin diphosphate + H2O <=> Thiamin monophosphate + Orthophosphate (R00615, EC 3.6.1.15). Catalysed by nucleoside-triphosphatase: 129965386.
  Thiamin diphosphate <=> Thiamin triphosphate. Thiamin diphosphate + ADP <=> Thiamin triphosphate + AMP (R11319, EC 2.7.4.3). Catalysed by adenylate kinase: Ak2, Ak1, 129987453.
  1-Phosphatidyl-D-myo-inositol <=> Inositol 1-phosphate. 1-Phosphatidyl-D-myo-inositol + H2O <=> Inositol 1-phosphate + 1,2-Diacyl-sn-glycerol (R03332, EC 3.1.4.11). Catalysed by phosphatidylinositol phospholipase C, gamma-1: sl, 129987760; phosphatidylinositol phospholipase C, delta: 129965717; phosphatidylinositol phospholipase C, beta: 129957048, 129957275, 129968764, 129969407; phosphatidylinositol phospholipase C, epsilon: 129965402.
  Inositol 1-phosphate <=> myo-Inositol. Inositol 1-phosphate + H2O <=> myo-Inositol + Orthophosphate (R01185, EC 3.1.3.25). Catalysed by myo-inositol-1(or 4)-monophosphatase: 129965448.
  myo-Inositol <=> 2,4,6/3,5-Pentahydroxycyclohexanone. myo-Inositol + NAD+ <=> 2,4,6/3,5-Pentahydroxycyclohexanone + NADH + H+ (R01183, EC 1.1.1.18). Catalysed by myo-inositol 2-dehydrogenase / D-chiro-inositol 1-dehydrogenase: 129988263, 129988718.
  myo-Inositol + CDP-diacylglycerol <=> 1-Phosphatidyl-D-myo-inositol. CDP-diacylglycerol + myo-Inositol <=> CMP + 1-Phosphatidyl-D-myo-inositol (R01802, EC 2.7.8.11). Catalysed by CDP-diacylglycerol--inositol 3-phosphatidyltransferase: Pis (129966923).
  1-Phosphatidyl-D-myo-inositol <=> 1-Phosphatidyl-1D-myo-inositol 3-phosphate. ATP + 1-Phosphatidyl-D-myo-inositol <=> ADP + 1-Phosphatidyl-1D-myo-inositol 3-phosphate (R03362, EC 2.7.1.137, 2.7.1.154). Catalysed by phosphatidylinositol 3-kinase: Pi3K59F (129961772); phosphatidylinositol-4-phosphate 3-kinase: Pi3K68D (129983860).
  1-Phosphatidyl-D-myo-inositol <=> 1-Phosphatidyl-1D-myo-inositol 3-phosphate. 1-Phosphatidyl-1D-myo-inositol 3-phosphate + H2O <=> 1-Phosphatidyl-D-myo-inositol + Orthophosphate (R03363, EC 3.1.3.67). Catalysed by phosphatidylinositol-3,4,5-trisphosphate 3-phosphatase and dual-specificity protein phosphatase PTEN: 129980973.
  1-Phosphatidyl-D-myo-inositol <=> 1-Phosphatidyl-1D-myo-inositol 4-phosphate. 1-Phosphatidyl-1D-myo-inositol 4-phosphate + H2O <=> 1-Phosphatidyl-D-myo-inositol + Orthophosphate (R11680, EC 3.1.3.-). Catalysed by phosphatidylinositol 4-phosphatase: Sac1 (129963974); phosphatidylinositol 4-phosphatase: sp3 (129975695).
  1-Phosphatidyl-1D-myo-inositol 4-phosphate <=> 1-Phosphatidyl-D-myo-inositol 4,5-bisphosphate. 1-Phosphatidyl-D-myo-inositol 4,5-bisphosphate + H2O <=> 1-Phosphatidyl-1D-myo-inositol 4-phosphate + Orthophosphate (R04404, EC 3.1.3.36). Catalysed by inositol polyphosphate 5-phosphatase INPP5B/F: Ocrl (129968505); inositol polyphosphate 5-phosphatase INPP5E: INPP5E (129981681); synaptojanin: Synj (129960133).
  1-Phosphatidyl-1D-myo-inositol 4-phosphate <=> 1-Phosphatidyl-1D-myo-inositol 3,4-bisphosphate. ATP + 1-Phosphatidyl-1D-myo-inositol 4-phosphate <=> ADP + 1-Phosphatidyl-1D-myo-inositol 3,4-bisphosphate (R05795, EC 2.7.1.154). Catalysed by phosphatidylinositol-4-phosphate 3-kinase: Pi3K68D.
  (GlcN)1 (Ino(acyl)-P)1 (Man)3 (EtN)1 (P)1 <=> (GlcN)1 (Ino(acyl)-P)1 (Man)4 (EtN)1 (P)1. Dolichyl phosphate D-mannose + G00149 <=> Dolichyl phosphate + G00140 (R07129, EC 2.4.1.-). Catalysed by GPI mannosyltransferase 4: PIG-Z (129957682).
  (GlcN)1 (Ino(acyl)-P)1 (Man)4 (EtN)1 (P)1 <=> (GlcN)1 (Ino(acyl)-P)1 (Man)4 (EtN)2 (P)2. Phosphatidylethanolamine + G00140 <=> 1,2-Diacyl-sn-glycerol + G00141 (R05923, EC 2.7.-.-). Catalysed by GPI ethanolamine phosphate transferase 2/3 subunit F: PIG-F; GPI ethanolamine phosphate transferase 3 subunit O: PIG-O.
  (GlcN)1 (Ino(acyl)-P)1 (Man)4 (EtN)2 (P)2 <=> (GlcN)1 (Ino(acyl)-P)1 (Man)4 (EtN)3 (P)3. Phosphatidylethanolamine + G00141 <=> 1,2-Diacyl-sn-glycerol + G00151 (R05924, EC 2.7.-.-). Catalysed by GPI ethanolamine phosphate transferase 2/3 subunit F: PIG-F; ethanolamine phosphate transferase 2 subunit G: 129987742.
  2-Polyprenyl-6-methoxyphenol <=> 2-Polyprenyl-6-methoxy-1,4-benzoquinone. 2-Polyprenyl-6-methoxyphenol + Oxygen <=> 2-Polyprenyl-6-methoxy-1,4-benzoquinone + H2O (R08773, EC 1.14.13.-). Catalysed by 4-hydroxy-3-polyprenylbenzoate 5-hydroxylase / 2-methoxy-6-polyprenylphenol 4-hydroxylase: Coq6.
  2-Polyprenyl-6-methoxy-1,4-benzoquinone <=> 2-Polyprenyl-3-methyl-6-methoxy-1,4-benzoquinone. 2-Polyprenyl-6-methoxy-1,4-benzoquinone + S-Adenosyl-L-methionine <=> 2-Polyprenyl-3-methyl-6-methoxy-1,4-benzoquinone + S-Adenosyl-L-homocysteine (R08774). Catalysed by 2-methoxy-6-polyprenyl-1,4-benzoquinol methylase: 129983859.
  2-Polyprenyl-3-methyl-6-methoxy-1,4-benzoquinone <=> 2-Polyprenyl-3-methyl-5-hydroxy-6-methoxy-1,4-benzoquinone. 2-Polyprenyl-3-methyl-6-methoxy-1,4-benzoquinone + Reduced acceptor + Oxygen <=> 2-Polyprenyl-3-methyl-5-hydroxy-6-methoxy-1,4-benzoquinone + Acceptor + H2O (R08775, EC 1.14.13.-). Catalysed by 3-demethoxyubiquinol 3-hydroxylase: Coq7.
  L-Homocysteine <=> L-Methionine. S-Methyl-L-methionine + L-Homocysteine <=> 2 L-Methionine (R11063, EC 2.1.1.10). Catalysed by homocysteine S-methyltransferase: 129989478.
  UDP-glucose <=> D-Glucose 1-phosphate. UDP-glucose + H2O <=> UMP + D-Glucose 1-phosphate (R00287, EC 3.6.1.9). Catalysed by ectonucleotide pyrophosphatase/phosphodiesterase family member 1/3: 129963351, 129966482.
  Sucrose <=> D-Glucose + D-Fructose. Sucrose + H2O <=> D-Fructose + D-Glucose (R00801, EC 3.2.1.20, 3.2.1.26). Catalysed by alpha-glucosidase: 129962425, 129968848; beta-fructofuranosidase: 129956957; maltase-glucoamylase: 129957601, 129957645, 129971512; lysosomal alpha-glucosidase: 129983765, 129983835, 129984414, 129984475.
  D-Glucuronolactone <=> D-Glucarate. D-Glucuronolactone + NAD+ + 2 H2O <=> D-Glucarate + NADH + H+ (R02957, EC 1.2.1.3). Catalysed by aldehyde dehydrogenase (NAD+): 129963712, 129964992, 129966167; aldehyde dehydrogenase family 9 member A1: 129981061; aldehyde dehydrogenase family 7 member A1: Aldh7A1.
  L-Arabitol <=> L-Arabinose. L-Arabitol + NAD+ <=> L-Arabinose + NADH + H+ (R01758, EC 1.1.1.21). Catalysed by aldehyde reductase: 129968751.
  L-Arabitol <=> L-Arabinose. L-Arabitol + NADP+ <=> L-Arabinose + NADPH + H+ (R01759, EC 1.1.1.21). Catalysed by aldehyde reductase: 129968751.
  (GlcNAc)3 (Man)3 (Asn)1 <=> (GlcNAc)3 (LFuc)1 (Man)3 (Asn)1. GDP-L-fucose + G00014 <=> GDP + G10770 (R09319, EC 2.4.1.68). Catalysed by glycoprotein 6-alpha-L-fucosyltransferase: FucT6.
  (Gal)1 (GlcNAc)3 (LFuc)1 (Man)3 (Asn)1 <=> (Gal)1 (GlcNAc)2 (LFuc)1 (Man)3 (Asn)1. G13057 + H2O <=> N-Acetyl-D-glucosamine + G13058 (R09323, EC 3.2.1.52). Catalysed by hexosaminidase: 129958153, 129958547, 129966669, 129969327.
  (Gal)1 (GlcNAc)2 (LFuc)1 (Man)3 (Asn)1 <=> (Gal)1 (GlcNAc)2 (LFuc)2 (Man)3 (Asn)1. GDP-L-fucose + G13058 <=> GDP + G13059 (R09324, EC 2.4.1.-). Catalysed by alpha-1,3-fucosyltransferase: 129966243, 129971138, 129971364, 129971398, 129973096, 129973464.
  (GlcNAc)3 (LFuc)1 (Man)3 (Asn)1 <=> (GlcNAc)3 (LFuc)2 (Man)3. GDP-L-fucose + G10770 <=> GDP + G05477 (R11318, EC 2.4.1.214). Catalysed by glycoprotein 3-alpha-L-fucosyltransferase: 129961845, 129976072.
  (GlcNAc)4 (Man)3 (Xyl)1 (Asn)1 <=> (GlcNAc)4 (LFuc)1 (Man)3 (Xyl)1 (Asn)1. GDP-L-fucose + G00179 <=> GDP + G13056 (R09318, EC 2.4.1.214). Catalysed by glycoprotein 3-alpha-L-fucosyltransferase: 129961845, 129976072.
  Indole-3-acetaldehyde <=> Indole-3-acetate. Indole-3-acetaldehyde + NAD+ + H2O <=> Indole-3-acetate + NADH + H+ (R02678, EC 1.2.1.3). Catalysed by aldehyde dehydrogenase (NAD+): 129963712, 129964992, 129966167; aldehyde dehydrogenase family 9 member A1: 129981061; aldehyde dehydrogenase family 7 member A1: Aldh7A1.
  3,4-Dihydroxyphenylacetaldehyde <=> 3,4-Dihydroxyphenylacetate. 3,4-Dihydroxyphenylacetaldehyde + NAD+ + H2O <=> 3,4-Dihydroxyphenylacetate + NADH + H+ (R03300, EC 1.2.1.5). Catalysed by aldehyde dehydrogenase (NAD(P)+): 129958301.
  3,4-Dihydroxyphenylacetaldehyde <=> 3,4-Dihydroxyphenylacetate. 3,4-Dihydroxyphenylacetaldehyde + NADP+ + H2O <=> 3,4-Dihydroxyphenylacetate + NADPH + H+ (R03302, EC 1.2.1.5). Catalysed by aldehyde dehydrogenase (NAD(P)+): 129958301.
  L-Formylkynurenine <=> Formylanthranilate. L-Formylkynurenine + H2O <=> Formylanthranilate + L-Alanine (R03936, EC 3.7.1.3). Catalysed by kynureninase: 129963433.
  Anthranilate <=> L-Kynurenine. L-Kynurenine + H2O <=> Anthranilate + L-Alanine (R00987, EC 3.7.1.3). Catalysed by kynureninase: 129963433.
  L-Kynurenine <=> 4-(2-Aminophenyl)-2,4-dioxobutanoate. L-Kynurenine + 2-Oxoglutarate <=> 4-(2-Aminophenyl)-2,4-dioxobutanoate + L-Glutamate (R01956, EC 2.6.1.7). Catalysed by kynurenine---oxoglutarate transaminase / cysteine-S-conjugate beta-lyase / glutamine---phenylpyruvate transaminase: Kyat.
  3-Hydroxyanthranilate <=> Cinnavalininate. 2 3-Hydroxyanthranilate + 4 Oxygen <=> Cinnavalininate + 2 Superoxide + 2 Hydrogen peroxide + 2 H+ (R02670, EC 1.11.1.6). Catalysed by catalase: 129983788, 129984968.
  Nicotinate D-ribonucleotide <=> Nicotinate. Nicotinate D-ribonucleotide + Diphosphate + ADP + Orthophosphate <=> Nicotinate + 5-Phospho-alpha-D-ribose 1-diphosphate + ATP + H2O + H+ (R01724, EC 6.3.4.21). Catalysed by nicotinate phosphoribosyltransferase: Naprt (129987384).
  Nicotinamide <=> 1-Methylnicotinamide. S-Adenosyl-L-methionine + Nicotinamide + H+ <=> S-Adenosyl-L-homocysteine + 1-Methylnicotinamide (R01269, EC 2.1.1.1). Catalysed by nicotinamide N-methyltransferase: 129980907.
  Nicotinate D-ribonucleotide <=> Deamino-NAD+. Deamino-NAD+ + H2O <=> AMP + Nicotinate D-ribonucleotide (R03004, EC 3.6.1.9). Catalysed by ectonucleotide pyrophosphatase/phosphodiesterase family member 1/3: 129963351, 129966482.
  Nicotinate D-ribonucleotide <=> Nicotinate D-ribonucleoside. Nicotinate D-ribonucleotide + H2O <=> Nicotinate D-ribonucleoside + Orthophosphate (R03346, EC 3.1.3.5). Catalysed by 5'-nucleotidase: Nt5b, 129966466, 129971662; 5'-nucleotidase: 129976048.
  Nicotinate D-ribonucleoside <=> Nicotinate. Nicotinate D-ribonucleoside + Orthophosphate <=> Nicotinate + alpha-D-Ribose 1-phosphate + H+ (R02295, EC 2.4.2.1). Catalysed by purine-nucleoside phosphorylase: 129971368.
  Nicotinate D-ribonucleotide <=> Nicotinate D-ribonucleoside. Nicotinate D-ribonucleotide + ADP <=> Nicotinate D-ribonucleoside + ATP (R03347, EC 2.7.1.173). Catalysed by nicotinamide/nicotinate riboside kinase: 129968974.
  NAD+ <=> Nicotinamide. NAD+ + H2O <=> Nicotinamide + ADP-ribose (R00102, EC 3.2.2.6). Catalysed by NAD(+) hydrolase SARM1: 129965622, 129968482.
  NAD+ <=> NADP+. ATP + NAD+ <=> ADP + NADP+ (R00104, EC 2.7.1.23). Catalysed by NAD+ kinase: Nadk2 (129962752), 129968732.
  NAD+ <=> Nicotinamide. NAD+ + Histone N6-acetyl-L-lysine + H2O <=> Nicotinamide + Histone-L-lysine + O-Acetyl-ADP-ribose + H+ (R10633, EC 2.3.1.286). Catalysed by NAD-dependent protein deacetylase sirtuin 1: 129962755; NAD-dependent protein deacetylase/lipoamidase sirtuin 4: 129969079; NAD-dependent protein deacetylase sirtuin 5: 129983878; NAD-dependent protein deacetylase sirtuin 6: Sirt6 (129957784); NAD-dependent protein deacetylase sirtuin 7: Sirt7 (129984111).
  NAD+ <=> Nicotinamide. NAD+ + Protein N6-acetyl-L-lysine + H2O <=> Nicotinamide + Protein lysine + O-Acetyl-ADP-ribose + H+ (R10634, EC 2.3.1.286). Catalysed by NAD-dependent protein deacetylase sirtuin 1: 129962755; NAD-dependent protein deacetylase/lipoamidase sirtuin 4: 129969079; NAD-dependent protein deacetylase sirtuin 5: 129983878; NAD-dependent protein deacetylase sirtuin 6: Sirt6; NAD-dependent protein deacetylase sirtuin 7: Sirt7.
  NAD+ <=> NADP+. NADPH + NAD+ + H+ <=> NADP+ + NADH + H+ (R13176, EC 7.1.1.1). Catalysed by proton-translocating NAD(P)+ transhydrogenase: 129965789.
  dGDP <=> dGTP. dGTP + Pyruvate <=> dGDP + Phosphoenolpyruvate (R01858, EC 2.7.1.40). Catalysed by pyruvate kinase: 129956454, 129956970, 129958204.
  dGDP <=> dGMP. ATP + dGMP <=> ADP + dGDP (R02090, EC 2.7.4.8). Catalysed by guanylate kinase: 129983927.
  dCDP <=> dCMP. ATP + dCMP <=> ADP + dCDP (R01665, EC 2.7.4.14). Catalysed by UMP-CMP kinase: Dak1.
  dCDP <=> dCMP. dCDP + H2O <=> dCMP + Orthophosphate (R01667, EC 3.6.1.12). Catalysed by dCTP diphosphatase: 129965871.
  Links Enzyme N6-(lipoyl)lysine + 4-Methyl-2-oxopentanoate and [Dihydrolipoyllysine-residue (2-methylpropanoyl)transferase] S-(3-methylbutanoyl)dihydrolipoyllysine. 4-Methyl-2-oxopentanoate + Enzyme N6-(lipoyl)lysine <=> [Dihydrolipoyllysine-residue (2-methylpropanoyl)transferase] S-(3-methylbutanoyl)dihydrolipoyllysine + CO2 (R01702, EC 1.2.4.4). Catalysed by 2-oxoisovalerate dehydrogenase E1 component subunit alpha: BckdhA; 2-oxoisovalerate dehydrogenase E1 component subunit beta: BckdhB.
  L-Arginine <=> N(omega)-Hydroxyarginine. L-Arginine + Oxygen + NADPH + H+ <=> N(omega)-Hydroxyarginine + NADP+ + H2O (R00558, EC 1.14.13.39). Catalysed by nitric-oxide synthase, brain: Nos (129971381); nitric-oxide synthase, inducible: 129963901.
  N(omega)-Hydroxyarginine <=> Nitric oxide. NADPH + 2 N(omega)-Hydroxyarginine + 2 Oxygen + H+ <=> NADP+ + 2 Nitric oxide + 2 L-Citrulline + 2 H2O (R00111, EC 1.14.13.39). Catalysed by nitric-oxide synthase, brain: Nos; nitric-oxide synthase, inducible: 129963901.
  4-Aminobutanoate <=> Homocarnosine. Homocarnosine + H2O <=> 4-Aminobutanoate + L-Histidine (R01992, EC 3.4.13.18). Catalysed by cytosolic nonspecific dipeptidase: Cndp2.
  4-Guanidinobutanoate <=> 4-Aminobutanoate. 4-Guanidinobutanoate + H2O <=> 4-Aminobutanoate + Urea (R01990, EC 3.5.3.7). Catalysed by taurocyamine/4-guanidinobutanoate/3-guanidinopropanoate hydrolase: 129968624.
  D-Arginine <=> 5-Guanidino-2-oxopentanoate. D-Arginine + H2O + Oxygen <=> 5-Guanidino-2-oxopentanoate + Ammonia + Hydrogen peroxide (R02923, EC 1.4.3.3). Catalysed by D-amino-acid oxidase: 129966145.
  L-Citrulline <=> L-Arginine. 2 L-Arginine + 4 Oxygen + 3 NADPH + 3 H+ <=> 2 Nitric oxide + 2 L-Citrulline + 3 NADP+ + 4 H2O (R00557, EC 1.14.13.39). Catalysed by nitric-oxide synthase, brain: Nos; nitric-oxide synthase, inducible: 129963901.
  Pyridoxal phosphate <=> Pyridoxamine phosphate. Pyridoxamine phosphate + H2O + Oxygen <=> Pyridoxal phosphate + Ammonia + Hydrogen peroxide (R00277, EC 1.4.3.5). Catalysed by pyridoxamine 5'-phosphate oxidase: 129987515, 129989289, 129989448.
  Pyridoxamine phosphate <=> Pyridoxamine. ATP + Pyridoxamine <=> ADP + Pyridoxamine phosphate (R02493, EC 2.7.1.35). Catalysed by pyridoxine kinase: 129961795.
  Pyridoxamine phosphate <=> Pyridoxamine. Pyridoxamine + Orthophosphate <=> Pyridoxamine phosphate + H2O (R02494, EC 3.1.3.74). Catalysed by pyridoxal phosphate phosphatase PHOSPHO2: 129966496.
  D-Gluconic acid <=> D-Glucono-1,5-lactone. D-Glucono-1,5-lactone + H2O <=> D-Gluconic acid (R01519, EC 3.1.1.17). Catalysed by gluconolactonase: 129975602.
  Tryptamine <=> Indole-3-acetaldehyde. Tryptamine + H2O + Oxygen <=> Indole-3-acetaldehyde + Ammonia + Hydrogen peroxide (R02173, EC 1.4.3.4). Catalysed by monoamine oxidase: 129958194, 129958196, 129958995, 129959088, 129959089, 129975651.
  Pregnenolone <=> 3beta-Hydroxypregn-5-en-20-one sulfate. Pregnenolone + Sulfate <=> 3beta-Hydroxypregn-5-en-20-one sulfate + H2O (R08942, EC 3.1.6.2). Catalysed by steryl-sulfatase: 129974881.
  Androstenedione <=> 5alpha-Androstane-3,17-dione. 5alpha-Androstane-3,17-dione + NADP+ <=> Androstenedione + NADPH + H+ (R10242, EC 1.3.1.22). Catalysed by 3-oxo-5-alpha-steroid 4-dehydrogenase 3 / polyprenol reductase: 129969636.
  Dehydroepiandrosterone <=> Dehydroepiandrosterone sulfate. Dehydroepiandrosterone sulfate + H2O <=> Dehydroepiandrosterone + Sulfate (R03404, EC 3.1.6.2). Catalysed by steryl-sulfatase: 129974881.
  Estrone <=> Estrone 3-sulfate. 3'-Phosphoadenylyl sulfate + Estrone <=> Adenosine 3',5'-bisphosphate + Estrone 3-sulfate (R02350, EC 2.8.2.4). Catalysed by estrone sulfotransferase: 129964066.
